One subsystem of Path2Models BMID000000141698, a genome-scale metabolic model of Haemophilus influenzae F3031: 9 reactions and 13 genes.
The model assigns no subsystems; reactions are grouped by the KEGG pathway of their KEGG reaction, so a group may be only a fragment of its pathway. Arrows are two-way because the pipeline did not curate directions.

1. Deamino-NAD+ nucleotidohydrolase, EC 3.6.1.22, 3.6.1.9
   H2O + deamido-NAD(2-) ⇌ 2 H(+) + AMP + nicotinate beta-D-ribonucleotide  (intracellular)
   Genes: HIBPF19000
   KEGG R03004

2. Nicotinate D-ribonucleotide phosphohydrolase, EC 3.1.3.5
   nicotinate beta-D-ribonucleotide + H2O ⇌ beta-D-ribosylnicotinate + phosphate  (intracellular)
   Genes: HIBPF16810 or HIBPF20370
   KEGG R03346

3. Nicotinate D-ribonucleoside:orthophosphate ribosyltransferase, EC 2.4.2.1
   H(+) + nicotinate + alpha-D-ribose 1-phosphate(2-) ⇌ beta-D-ribosylnicotinate + phosphate  (intracellular)
   Genes: HIBPF18160
   KEGG R02295

4. N-Ribosylnicotinamide:orthophosphate ribosyltransferase, EC 2.4.2.1
   H(+) + nicotinamide + alpha-D-ribose 1-phosphate(2-) ⇌ beta-nicotinamide D-riboside + phosphate  (intracellular)
   Genes: HIBPF18160
   KEGG R02294

5. Nicotinamide ribonucleotide phosphohydrolase, EC 3.1.3.5
   H2O + beta-nicotinamide D-ribonucleotide ⇌ beta-nicotinamide D-riboside + phosphate  (intracellular)
   Genes: HIBPF16810 or HIBPF20370 or MetaCyc_GJN7_1870_MONOMER
   KEGG R02323

6. NAD+ phosphohydrolase, EC 3.6.1.22, 3.6.1.9, 6.5.1.2
   H2O + NAD(+) ⇌ 2 H(+) + AMP + beta-nicotinamide D-ribonucleotide  (intracellular)
   Genes: HIBPF19000 or MetaCyc_GJN7_1740_MONOMER or MetaCyc_GJN7_1870_MONOMER
   KEGG R00103

7. ATP:NAD+ 2'-phosphotransferase, EC 2.7.1.23
   H(+) + NADP(+) + ADP ⇌ ATP + NAD(+)  (intracellular)
   Genes: HIBPF00700 or HIBPF07200 or HIBPF07210 or MetaCyc_GJN7_65_MONOMER
   KEGG R00104

8. NADPH:NAD+ oxidoreductase, EC 1.6.1.1, 1.6.1.2
   NADPH + NAD(+) ⇌ NADH(2-) + NADP(+)  (intracellular)
   Genes: HIBPF07200 or HIBPF07210 or HIBPF00700 or MetaCyc_GJN7_644_MONOMER or MetaCyc_GJN7_645_MONOMER
   KEGG R00112

9. NADP+ 2'-phosphohydrolase, EC 3.1.3.-
   H2O + NADP(+) ⇌ NAD(+) + phosphate  (intracellular)
   Genes: MetaCyc_GJN7_1555_MONOMER
   KEGG R00118

Genes: HIBPF19000, HIBPF16810, HIBPF20370, HIBPF18160, MetaCyc_GJN7_1740_MONOMER, MetaCyc_GJN7_1870_MONOMER, HIBPF00700, HIBPF07200, HIBPF07210, MetaCyc_GJN7_65_MONOMER, MetaCyc_GJN7_644_MONOMER, MetaCyc_GJN7_645_MONOMER, MetaCyc_GJN7_1555_MONOMER

Subsystem: Nicotinate and nicotinamide metabolism